One subsystem of 2014_05_20_model (marichards/methanococcus), a genome-scale metabolic model of an organism or community that the file does not name: 9 reactions and 5 genes.
The model file names no subsystems; reactions are grouped by the subsystem or pathway that their identifiers have in BiGG, VMH, KEGG or MetaCyc, so a group may be only a fragment of its pathway.

1. rxn03012, EC 3.5.99.-
   L-2-Amino-6-oxopimelate -> H + H2O + tetrahydrodipicolinate  (cytosol)

2. Acetyl-CoA:L-2,3,4,5-tetrahydrodipicolinate N2-acetyltransferase, EC 2.3.1.89
   Acetyl-CoA + H2O + tetrahydrodipicolinate -> CoA + L-2-Acetamido-6-oxopimelate  (cytosol)
   Genes: mmp0350

3. Acetyl-L,L-diaminopimelate aminotransferase, EC 2.6.1.-
   L-Glutamate + L-2-Acetamido-6-oxopimelate -> 2-Oxoglutarate + N-acetyl-LL-2_6-diaminopimelate  (cytosol)
   Genes: mmp1072

4. N6-Acetyl-LL-2,6-diaminoheptanedioate amidohydrolase, EC 3.5.1.47
   H2O + N-acetyl-LL-2_6-diaminopimelate -> Acetate + LL-2_6-Diaminopimelate  (cytosol)

5. LL-2,6-Diaminoheptanedioate 2-epimerase, EC 5.1.1.7
   LL-2_6-Diaminopimelate <-> meso-2_6-Diaminopimelate  (cytosol)
   Genes: mmp0917

6. meso-2,6-Diaminoheptanedioate carboxy-lyase, EC 4.1.1.20
   H + meso-2_6-Diaminopimelate -> CO2 + L-Lysine  (cytosol)
   Genes: mmp1200

7. UDP-N-acetylmuramoyl-L-alanyl-D-glutamate:meso-2,6-, EC 6.3.2.13
   ATP + meso-2_6-Diaminopimelate + UDP-N-acetylmuramoyl-L-alanyl-D-glutamate -> H + Phosphate + ADP + UDP-N-acetylmuramoyl-L-alanyl-D-gamma-glutamyl-meso-2-6-diaminopimelate  (cytosol)

8. UDP-N-acetylmuramoyl-L-alanyl-D-glutamyl-meso-2,6-, EC 6.3.2.10, 6.3.2.15
   ATP + UDP-N-acetylmuramoyl-L-alanyl-D-gamma-glutamyl-meso-2-6-diaminopimelate + Ala-Ala -> H + Phosphate + ADP + UDP-N-acetylmuramoyl-L-alanyl-D-glutamyl-6-carboxy-L-lysyl-D-alanyl-_D-alanine  (cytosol)

9. 2,3,4,5-Tetrahydrodipicolinate:NADP+ oxidoreductase, EC 1.3.1.26
   H + NADPH + Dihydrodipicolinate -> NADP + tetrahydrodipicolinate  (cytosol)
   Genes: mmp0923

Subsystem: Lysine biosynthesis